Cardiolipin Biosynthesis CL(14:1(9Z)/16:1(9Z)/20:4(5Z,8Z,11Z,14Z)/20:4(8Z,11Z,14Z,17Z)) (SMP0097369, PW098392)

Organism: Drosophila melanogaster
Category: Metabolic

Description:
Cardiolipin (CL) is an important component of the inner mitochondrial membrane where it constitutes about 20% of the total lipid composition. It is essential for the optimal function of numerous enzymes that are involved in mitochondrial energy metabolism (Wikipedia). Cardiolipin biosynthesis occurs mainly in the mitochondria, but there also exists an alternative synthesis route for CDP-diacylglycerol that takes place in the endoplasmic reticulum. This second route may supplement this pathway. All membrane-localized enzymes are coloured dark green in the image. First, dihydroxyacetone phosphate (or glycerone phosphate) from glycolysis is used by the cytosolic enzyme glycerol-3-phosphate dehydrogenase [NAD(+)] to synthesize sn-glycerol 3-phosphate. Second, the mitochondrial outer membrane enzyme glycerol-3-phosphate acyltransferase esterifies an acyl-group to the sn-1 position of sn-glycerol 3-phosphate to form 1-acyl-sn-glycerol 3-phosphate (lysophosphatidic acid or LPA). Third, the enzyme 1-acyl-sn-glycerol-3-phosphate acyltransferase converts LPA into phosphatidic acid (PA or 1,2-diacyl-sn-glycerol 3-phosphate) by esterifying an acyl-group to the sn-2 position of the glycerol backbone. PA is then transferred to the inner mitochondrial membrane to continue cardiolipin synthesis. Fourth, magnesium-dependent phosphatidate cytidylyltransferase catalyzes the conversion of PA into CDP-diacylglycerol. Fifth, CDP-diacylglycerol--glycerol-3-phosphate 3-phosphatidyltransferase synthesizes phosphatidylglycerophosphate (PGP). Sixth, phosphatidylglycerophosphatase and protein-tyrosine phosphatase dephosphorylates PGP to form phosphatidylglycerol (PG). Last, cardiolipin synthase catalyzes the synthesis of cardiolipin by transferring a phosphatidyl group from a second CDP-diacylglycerol to PG. It requires a divalent metal cation cofactor.

Reactions and transport:
1. NADH + Dihydroxyacetone phosphate + Hydrogen Ion => NAD + Glycerol 3-phosphate; catalyst: Glycerol-3-phosphate dehydrogenase [NAD(+)], cytoplasmic (Gpdh)
2. Myristoleoyl-CoA + Glycerol 3-phosphate => Coenzyme A + LPA(14:1(9Z)/0:0); catalyst: BcDNA.GH07066 (mino)
3. LPA(14:1(9Z)/0:0) + Palmitoleyl-CoA => Coenzyme A + PA(14:1(9Z)/16:1(9Z)); catalyst: 1-acyl-sn-glycerol-3-phosphate acyltransferase (Agpat1)
4. Transport: PA(14:1(9Z)/16:1(9Z)) [Mitochondrial Outer Membrane] => PA(14:1(9Z)/16:1(9Z)) [Mitochondrial Inner Membrane]
5. PA(14:1(9Z)/16:1(9Z)) + Cytidine triphosphate => CDP-DG(14:1(9Z)/16:1(9Z)) + Pyrophosphate; catalyst: Phosphatidate cytidylyltransferase (CdsA-RA); EC 2.7.7.41
6. CDP-DG(14:1(9Z)/16:1(9Z)) + Glycerol 3-phosphate => PGP(14:1(9Z)/16:1(9Z)) + Cytidine monophosphate; catalyst: CDP-diacylglycerol--glycerol-3-phosphate 3-phosphatidyltransferase (PL D); EC 2.7.8.5
7. PGP(14:1(9Z)/16:1(9Z)) + Water => PG(14:1(9Z)/16:1(9Z)) + Phosphate; catalyst: Phosphatidylglycerophosphatase and protein-tyrosine phosphatase 1 (PTPMT1)
8. PG(14:1(9Z)/16:1(9Z)) + CDP-DG(20:4(5Z,8Z,11Z,14Z)/20:4(8Z,11Z,14Z,17Z)) => Cytidine monophosphate + CL(14:1(9Z)/16:1(9Z)/20:4(5Z,8Z,11Z,14Z)/20:4(8Z,11Z,14Z,17Z)); catalyst: Probable cardiolipin synthase (CMP-forming) (CLS)

Linked pathways:
Glycolysis via Dihydroxyacetone phosphate

Proteins:
Phosphatidate cytidylyltransferase (CdsA-RA, B6IDT4); BcDNA.GH07066 (mino, Q9Y137); 1-acyl-sn-glycerol-3-phosphate acyltransferase (Agpat1, Q9VYJ4); Glycerol-3-phosphate dehydrogenase [NAD(+)], cytoplasmic (Gpdh, Q9VML0); CDP-diacylglycerol--glycerol-3-phosphate 3-phosphatidyltransferase (PL D, Q9VE36); Phosphatidylglycerophosphatase and protein-tyrosine phosphatase 1 (PTPMT1, Q9VCI6); Probable cardiolipin synthase (CMP-forming) (CLS, Q9VBN4)

Metabolites:
CDP-DG(14:1(9Z)/16:1(9Z)); CDP-DG(20:4(5Z,8Z,11Z,14Z)/20:4(8Z,11Z,14Z,17Z)); CL(14:1(9Z)/16:1(9Z)/20:4(5Z,8Z,11Z,14Z)/20:4(8Z,11Z,14Z,17Z)); Coenzyme A; Cytidine monophosphate; Cytidine triphosphate; Dihydroxyacetone phosphate; Glycerol 3-phosphate; Hydrogen Ion; LPA(14:1(9Z)/0:0); Myristoleoyl-CoA; NAD; NADH; PA(14:1(9Z)/16:1(9Z)); PG(14:1(9Z)/16:1(9Z)); PGP(14:1(9Z)/16:1(9Z)); Palmitoleyl-CoA; Phosphate; Pyrophosphate; Water